# Biosynthesis of nucleotide sugars - Pseudochrobactrum sp. XF203
KEGG pathway psxf01250
Organism: Pseudochrobactrum sp. XF203 (Prokaryotes > Bacteria > Alphaproteobacteria > Pseudochrobactrum)
Genes are placed on KEGG's reference pathway by orthology. The organism may not use every step.
Class: Pathway map

## UDP-MurNAc biosynthesis, Fru-6P => UDP-MurNAc (module M00995, complete in this genome)
(1) D-Fructose 6-phosphate => D-Glucosamine 6-phosphate. L-Glutamine + D-Fructose 6-phosphate <=> L-Glutamate + D-Glucosamine 6-phosphate (R00768, EC 2.6.1.16). Catalysed by glutamine---fructose-6-phosphate transaminase (isomerizing): glmS (LDL70_06225), LDL70_11020.
(2) D-Glucosamine 6-phosphate => alpha-D-Glucosamine 1-phosphate. alpha-D-Glucosamine 1-phosphate <=> D-Glucosamine 6-phosphate (R02060, EC 5.4.2.10). Catalysed by phosphoglucosamine mutase: glmM (LDL70_13130).
(3) alpha-D-Glucosamine 1-phosphate => N-Acetyl-alpha-D-glucosamine 1-phosphate. Acetyl-CoA + alpha-D-Glucosamine 1-phosphate <=> CoA + N-Acetyl-alpha-D-glucosamine 1-phosphate (R05332, EC 2.3.1.157). Catalysed by bifunctional UDP-N-acetylglucosamine pyrophosphorylase / glucosamine-1-phosphate N-acetyltransferase: glmU (LDL70_06220).
(4) N-Acetyl-alpha-D-glucosamine 1-phosphate => UDP-N-acetyl-alpha-D-glucosamine. UTP + N-Acetyl-alpha-D-glucosamine 1-phosphate <=> Diphosphate + UDP-N-acetyl-alpha-D-glucosamine (R00416, EC 2.7.7.23). Catalysed by bifunctional UDP-N-acetylglucosamine pyrophosphorylase / glucosamine-1-phosphate N-acetyltransferase: glmU.
(5) UDP-N-acetyl-alpha-D-glucosamine => UDP-N-acetyl-3-(1-carboxyvinyl)-D-glucosamine. Phosphoenolpyruvate + UDP-N-acetyl-alpha-D-glucosamine <=> UDP-N-acetyl-3-(1-carboxyvinyl)-D-glucosamine + Orthophosphate (R00660, EC 2.5.1.7). Catalysed by UDP-N-acetylglucosamine 1-carboxyvinyltransferase: murA (LDL70_17035).
(6) UDP-N-acetyl-3-(1-carboxyvinyl)-D-glucosamine => UDP-N-acetylmuramate. UDP-N-acetylmuramate + NAD+ <=> UDP-N-acetyl-3-(1-carboxyvinyl)-D-glucosamine + NADH + H+ (R03191, EC 1.3.1.98). Catalysed by UDP-N-acetylmuramate dehydrogenase: murB (LDL70_10060). Alternatively: UDP-N-acetylmuramate + NADP+ <=> UDP-N-acetyl-3-(1-carboxyvinyl)-D-glucosamine + NADPH + H+ (R03192, EC 1.3.1.98). Catalysed by UDP-N-acetylmuramate dehydrogenase: murB.

## dTDP-L-Rha biosynthesis, Glc-1P => dTDP-L-Rha (module M00793, complete in this genome)
(1) D-Glucose 1-phosphate => dTDP-glucose. dTTP + D-Glucose 1-phosphate <=> Diphosphate + dTDP-glucose (R02328, EC 2.7.7.24). Catalysed by glucose-1-phosphate thymidylyltransferase: rfbA (LDL70_07620).
(2) dTDP-glucose => dTDP-4-oxo-6-deoxy-D-glucose. dTDP-glucose <=> dTDP-4-oxo-6-deoxy-D-glucose + H2O (R06513, EC 4.2.1.46). Catalysed by dTDP-glucose 4,6-dehydratase: rfbB (LDL70_07630).
(3) dTDP-4-oxo-6-deoxy-D-glucose <=> dTDP-4-dehydro-beta-L-rhamnose (R06514, EC 5.1.3.13). Catalysed by dTDP-4-dehydrorhamnose 3,5-epimerase: rfbC (LDL70_07625).
(4) dTDP-4-dehydro-beta-L-rhamnose => dTDP-L-rhamnose. dTDP-L-rhamnose + NADP+ <=> dTDP-4-dehydro-beta-L-rhamnose + NADPH + H+ (R02777, EC 1.1.1.133). Catalysed by dTDP-4-dehydrorhamnose reductase: rfbD (LDL70_07635).

## UDP-Glc biosynthesis, Glc => UDP-Glc (module M00549, complete in this genome)
(1) alpha-D-Glucose => alpha-D-Glucose 6-phosphate. ATP + alpha-D-Glucose <=> ADP + alpha-D-Glucose 6-phosphate (R01786, EC 2.7.1.2). Catalysed by glucokinase: LDL70_12070.
(2) alpha-D-Glucose 6-phosphate => D-Glucose 1-phosphate. D-Glucose 1-phosphate <=> alpha-D-Glucose 6-phosphate (R00959, EC 5.4.2.2). Catalysed by phosphoglucomutase: LDL70_00255; phosphomannomutase / phosphoglucomutase: LDL70_00890.
(3) D-Glucose 1-phosphate => UDP-glucose. UTP + D-Glucose 1-phosphate <=> Diphosphate + UDP-glucose (R00289, EC 2.7.7.9). Catalysed by UTP--glucose-1-phosphate uridylyltransferase: galU (LDL70_11455).

## UDP-Xyl/L-Ara biosynthesis, UDP-Glc => UDP-Xyl => UDP-L-Ala (module M00997, complete in this genome)
(1) UDP-glucose => UDP-glucuronate. UDP-glucose + H2O + 2 NAD+ <=> UDP-glucuronate + 2 NADH + 2 H+ (R00286, EC 1.1.1.22). Catalysed by UDPglucose 6-dehydrogenase: LDL70_01950.
(2) UDP-glucuronate => UDP-D-xylose. UDP-glucuronate <=> UDP-D-xylose + CO2 (R01384, EC 4.1.1.35). Catalysed by UDP-glucuronate decarboxylase: LDL70_01935.
(3) UDP-D-xylose <=> UDP-L-arabinose. UDP-L-arabinose <=> UDP-D-xylose (R01473, EC 5.1.3.5). Catalysed by UDP-arabinose 4-epimerase: galE (LDL70_01940).

## CMP-KDO biosynthesis, ribulose-5P => CMP-KDO (module M00063, partly present)
(1) D-Ribulose 5-phosphate => D-Arabinose 5-phosphate. D-Arabinose 5-phosphate <=> D-Ribulose 5-phosphate (R01530, EC 5.3.1.13). Catalysed by arabinose-5-phosphate isomerase: LDL70_11445.
(2) D-Arabinose 5-phosphate => 3-Deoxy-D-manno-octulosonate 8-phosphate. 3-Deoxy-D-manno-octulosonate 8-phosphate + Orthophosphate <=> Phosphoenolpyruvate + D-Arabinose 5-phosphate + H2O (R03254, EC 2.5.1.55). Catalysed by 2-dehydro-3-deoxyphosphooctonate aldolase (KDO 8-P synthase): kdsA (LDL70_05845).
(3) 3-Deoxy-D-manno-octulosonate 8-phosphate => 3-Deoxy-D-manno-octulosonate. Reaction R03350. No gene is listed for this step.
(4) 3-Deoxy-D-manno-octulosonate => CMP-3-deoxy-D-manno-octulosonate. CTP + 3-Deoxy-D-manno-octulosonate <=> Diphosphate + CMP-3-deoxy-D-manno-octulosonate (R03351, EC 2.7.7.38). Catalysed by 3-deoxy-manno-octulosonate cytidylyltransferase (CMP-KDO synthetase): LDL70_00080.

## UDP-MurNAc biosynthesis, anhMurNAc => UDP-MurNAc (module M00996, partly present)
(1) 1,6-Anhydro-N-acetyl-beta-muramate => N-Acetylmuramic acid 6-phosphate. ATP + 1,6-Anhydro-N-acetyl-beta-muramate + H2O <=> ADP + N-Acetylmuramic acid 6-phosphate (R12755, EC 2.7.1.170). Catalysed by anhydro-N-acetylmuramic acid kinase: LDL70_08570.
(2) N-Acetylmuramic acid 6-phosphate => N-Acetylmuramate. Reaction R11785. No gene is listed for this step.
(3) N-Acetylmuramate => N-Acetylmuramic acid alpha-1-phosphate. N-Acetylmuramate + ATP <=> N-Acetylmuramic acid alpha-1-phosphate + ADP (R11024, EC 2.7.1.221). Catalysed by N-acetylmuramate 1-kinase: tsaE (LDL70_15235).
(4) N-Acetylmuramic acid alpha-1-phosphate => UDP-N-acetylmuramate. N-Acetylmuramic acid alpha-1-phosphate + UTP <=> UDP-N-acetylmuramate + Diphosphate (R11025, EC 2.7.7.99). Catalysed by N-acetyl-alpha-D-muramate 1-phosphate uridylyltransferase: LDL70_15240.

## Further reactions
  UDP-2-acetamido-2-deoxy-alpha-D-ribo-hex-3-uluronate => UDP-2-acetamido-3-amino-2,3-dideoxy-alpha-D-glucuronate. UDP-2-acetamido-2-deoxy-alpha-D-ribo-hex-3-uluronate + L-Glutamate <=> UDP-2-acetamido-3-amino-2,3-dideoxy-alpha-D-glucuronate + 2-Oxoglutarate (R10141, EC 2.6.1.98). Catalysed by UDP-2-acetamido-2-deoxy-ribo-hexuluronate aminotransferase: LDL70_10790.
  D-Mannose 6-phosphate <=> D-Mannose 1-phosphate (R01818, EC 5.4.2.8). Catalysed by phosphomannomutase / phosphoglucomutase: LDL70_00890.
  UDP-glucose <=> UDP-alpha-D-galactose (R00291, EC 5.1.3.2). Catalysed by UDP-glucose 4-epimerase: galE (LDL70_07080), LDL70_07655.
  alpha-D-Glucose 6-phosphate <=> D-Fructose 6-phosphate (R13199, EC 5.3.1.9). Catalysed by glucose-6-phosphate isomerase: pgi (LDL70_01045).
  N-Acetyl-D-glucosamine => N-Acetyl-alpha-D-glucosamine 1-phosphate. N-Acetyl-D-glucosamine + ATP <=> N-Acetyl-alpha-D-glucosamine 1-phosphate + ADP (R08968, EC 2.7.1.162, 2.7.1.-). Catalysed by N-acetylmuramate 1-kinase: tsaE.
  D-Fructose => D-Fructose 6-phosphate. ATP + D-Fructose <=> ADP + D-Fructose 6-phosphate (R00760, EC 2.7.1.4). Catalysed by fructokinase: LDL70_00465.

## Modules complete in this genome
  UDP-Glc biosynthesis, Glc => UDP-Glc (M00549)
  dTDP-L-Rha biosynthesis, Glc-1P => dTDP-L-Rha (M00793)
  UDP-GlcNAc biosynthesis, prokaryotes, Fru-6P => UDP-GlcNAc (M00909)
  UDP-MurNAc biosynthesis, Fru-6P => UDP-MurNAc (M00995)
  UDP-Xyl/L-Ara biosynthesis, UDP-Glc => UDP-Xyl => UDP-L-Ala (M00997)
